Mus musculus (SchroederLabWSU/ecMMU1868-TPS): Cholesterol metabolism (part 1 of 2)
Organism: Mus musculus
317 reactions and 36 genes.

1. Dimethylallyltranstransferase, EC 2.5.1.1
   Dimethylallyl Diphosphate + Isopentenyl Diphosphate -> Geranyl Diphosphate + Diphosphate  (cytoplasm)
   Genes: Ggps1

2. Geranyltranstransferase, EC 2.5.1.10
   Geranyl Diphosphate + Isopentenyl Diphosphate -> Farnesyl Diphosphate + Diphosphate  (cytoplasm)
   Genes: Ggps1

3. Farnesyl-Diphosphate:Farnesyl-Diphosphate Farnesyltransferase (reversible)
   2 Farnesyl Diphosphate -> Presqualene Diphosphate + Diphosphate  (cytoplasm)
   Genes: Fdft1

4. Farnesyl-Diphosphate:Farnesyl-Diphosphate Farnesyltransferase
   Presqualene Diphosphate + Diphosphate -> 2 Farnesyl Diphosphate  (cytoplasm)
   Genes: Fdft1

5. Presqualene-Diphosphate Diphosphate-Lyase (Reducing, Squalene-Forming)
   Presqualene Diphosphate + Proton + Nicotinamide Adenine Dinucleotide Phosphate - Reduced -> Nicotinamide Adenine Dinucleotide Phosphate + Diphosphate + Squalene  (cytoplasm)
   Genes: Fdft1

6. Squalene monooxygenase, EC 1.14.13.132, 1.14.14.17, 1.14.99.7
   Proton + Nicotinamide Adenine Dinucleotide Phosphate - Reduced + Oxygen + Squalene -> Squalene 2,3-Epoxide + Water + Nicotinamide Adenine Dinucleotide Phosphate  (cytoplasm)
   Genes: Sqle

7. Lanosterol synthase, EC 5.4.99.7
   Squalene 2,3-Epoxide -> Lanosterol  (cytoplasm)
   Genes: Lss

8. Sterol 14Alpha-Demethylase
   Proton + Lanosterol + Nicotinamide Adenine Dinucleotide Phosphate - Reduced + Oxygen -> 4,4-Dimethyl-14Alpha-Hydroxymethyl-5Alpha-Cholesta-8,24-Dien-3Beta-Ol + Water + Nicotinamide Adenine Dinucleotide Phosphate  (cytoplasm)
   Genes: Cyp51

9. Sterol 14Alpha-Demethylase
   4,4-Dimethyl-14Alpha-Hydroxymethyl-5Alpha-Cholesta-8,24-Dien-3Beta-Ol + Proton + Nicotinamide Adenine Dinucleotide Phosphate - Reduced + Oxygen -> 4,4-Dimethyl-14Alpha-Formyl-5Alpha-Cholesta-8,24-Dien-3Beta-Ol + 2 Water + Nicotinamide Adenine Dinucleotide Phosphate  (cytoplasm)
   Genes: Cyp51

10. Sterol 14Alpha-Demethylase
   4,4-Dimethyl-14Alpha-Formyl-5Alpha-Cholesta-8,24-Dien-3Beta-Ol + Nicotinamide Adenine Dinucleotide Phosphate - Reduced + Oxygen -> 4,4-Dimethyl-5Alpha-Cholesta-8,14,24-Trien-3Beta-Ol + Formate + Water + Nicotinamide Adenine Dinucleotide Phosphate  (cytoplasm)
   Genes: Cyp51

11. C 14 sterol reductase
   4,4-Dimethyl-5Alpha-Cholesta-8,14,24-Trien-3Beta-Ol + Proton + Nicotinamide Adenine Dinucleotide Phosphate - Reduced -> 14-Demethyllanosterol + Nicotinamide Adenine Dinucleotide Phosphate  (cytoplasm)
   Genes: Lbr

12. Methylsterol Monooxygenase
   14-Demethyllanosterol + Proton + Nicotinamide Adenine Dinucleotide Phosphate - Reduced + Oxygen -> 4'-Hydroxymethyl-4'-Methyl-5'-Cholesta-8,24-Dien-3'-Ol + Water + Nicotinamide Adenine Dinucleotide Phosphate  (cytoplasm)
   Genes: Msmo1

13. Methylsterol Monooxygenase
   4'-Hydroxymethyl-4'-Methyl-5'-Cholesta-8,24-Dien-3'-Ol + Proton + Nicotinamide Adenine Dinucleotide Phosphate - Reduced + Oxygen -> 4'-Formyl-4'-Methyl-5'-Cholesta-8,24-Dien-3'-Ol + 2 Water + Nicotinamide Adenine Dinucleotide Phosphate  (cytoplasm)
   Genes: Msmo1

14. Methylsterol Monooxygenase
   4'-Formyl-4'-Methyl-5'-Cholesta-8,24-Dien-3'-Ol + Proton + Nicotinamide Adenine Dinucleotide Phosphate - Reduced + Oxygen -> 4Alpha-Methylzymosterol-4-Carboxylate + Water + Nicotinamide Adenine Dinucleotide Phosphate  (cytoplasm)
   Genes: Msmo1

15. C 3 sterol dehydrogenase  4 methylzymosterol, EC 5.3.3.1
   4Alpha-Methylzymosterol-4-Carboxylate + Nicotinamide Adenine Dinucleotide -> 3-Keto-4-Methylzymosterol + Carbon Dioxide + Proton + Nicotinamide Adenine Dinucleotide - Reduced  (cytoplasm)
   Genes: Nsdhl

16. 3Beta-Hydroxysteroid 3-Dehydrogenase
   3-Keto-4-Methylzymosterol + Proton + Nicotinamide Adenine Dinucleotide Phosphate - Reduced -> 4Alpha-Methylzymosterol + Nicotinamide Adenine Dinucleotide Phosphate  (cytoplasm)
   Genes: Hsd17b7

17. 3Beta-Hydroxysteroid 3-Dehydrogenase (reversible)
   4Alpha-Methylzymosterol + Nicotinamide Adenine Dinucleotide Phosphate -> 3-Keto-4-Methylzymosterol + Proton + Nicotinamide Adenine Dinucleotide Phosphate - Reduced  (cytoplasm)
   Genes: Hsd17b7

18. Methylsterol Monooxygenase
   4Alpha-Methylzymosterol + Proton + Nicotinamide Adenine Dinucleotide Phosphate - Reduced + Oxygen -> 4'-Hydroxymethyl-5'-Cholesta-8,24-Dien-3'-Ol + Water + Nicotinamide Adenine Dinucleotide Phosphate  (cytoplasm)
   Genes: Msmo1

19. Methylsterol Monooxygenase
   4'-Hydroxymethyl-5'-Cholesta-8,24-Dien-3'-Ol + Proton + Nicotinamide Adenine Dinucleotide Phosphate - Reduced + Oxygen -> 4'-Formyl-5'-Cholesta-8,24-Dien-3'-Ol + 2 Water + Nicotinamide Adenine Dinucleotide Phosphate  (cytoplasm)
   Genes: Msmo1

20. Methylsterol Monooxygenase
   4'-Formyl-5'-Cholesta-8,24-Dien-3'-Ol + Proton + Nicotinamide Adenine Dinucleotide Phosphate - Reduced + Oxygen -> 4'-Carboxy-5'-Cholesta-8,24-Dien-3'-Ol + Water + Nicotinamide Adenine Dinucleotide Phosphate  (cytoplasm)
   Genes: Msmo1

21. 3Beta-Hydroxysteroid-4Alpha-Carboxylate 3-Dehydrogenase (Decarboxylating)
   4'-Carboxy-5'-Cholesta-8,24-Dien-3'-Ol + Nicotinamide Adenine Dinucleotide Phosphate -> 5Alpha-Cholesta-8,24-Dien-3-One + Carbon Dioxide + Proton + Nicotinamide Adenine Dinucleotide Phosphate - Reduced  (cytoplasm)
   Genes: Nsdhl

22. 3Beta-Hydroxysteroid 3-Dehydrogenase
   5Alpha-Cholesta-8,24-Dien-3-One + Proton + Nicotinamide Adenine Dinucleotide Phosphate - Reduced -> Nicotinamide Adenine Dinucleotide Phosphate + Zymosterol  (cytoplasm)
   Genes: Hsd17b7

23. Delta8,24-cholestadien-3beta-ol delta7-delta8-isomerase, EC 5.3.3.5
   Zymosterol -> 5Alpha-Cholesta-7,24-Dien-3Beta-Ol  (cytoplasm)
   Genes: Ebp

24. HMR 1516
   5Alpha-Cholesta-7,24-Dien-3Beta-Ol + Proton + Nicotinamide Adenine Dinucleotide Phosphate - Reduced + Oxygen -> Cholesta-5,7,24-Trien-3Beta-Ol + 2 Water + Nicotinamide Adenine Dinucleotide Phosphate  (cytoplasm)
   Genes: Sc5d

25. 7-Dehydrocholesterol Reductase, EC 1.3.1.21
   Cholesta-5,7,24-Trien-3Beta-Ol + Proton + Nicotinamide Adenine Dinucleotide Phosphate - Reduced -> Desmosterol + Nicotinamide Adenine Dinucleotide Phosphate  (cytoplasm)

26. Desmosterol reductase, EC 1.3.1.72
   Desmosterol + Proton + Nicotinamide Adenine Dinucleotide Phosphate - Reduced -> Cholesterol + Nicotinamide Adenine Dinucleotide Phosphate  (cytoplasm)
   Genes: Dhcr24

27. 7-Dehydrocholesterol Reductase (reversible), EC 1.3.1.21
   Desmosterol + Nicotinamide Adenine Dinucleotide Phosphate -> Cholesta-5,7,24-Trien-3Beta-Ol + Proton + Nicotinamide Adenine Dinucleotide Phosphate - Reduced  (cytoplasm)

28. Methylsterol Monooxygenase
   4'-Formyl-5'-Cholesta-8,24-Dien-3'-Ol + Proton + Nicotinamide Adenine Dinucleotide Phosphate - Reduced + Oxygen -> 4'-Carboxy-5'-Cholesta-8,24-Dien-3'-Ol + Water + Nicotinamide Adenine Dinucleotide Phosphate  (cytoplasm)
   Genes: Faxdc2

29. Methylsterol Monooxygenase
   4'-Hydroxymethyl-5'-Cholesta-8,24-Dien-3'-Ol + Proton + Nicotinamide Adenine Dinucleotide Phosphate - Reduced + Oxygen -> 4'-Formyl-5'-Cholesta-8,24-Dien-3'-Ol + 2 Water + Nicotinamide Adenine Dinucleotide Phosphate  (cytoplasm)
   Genes: Faxdc2

30. Methylsterol Monooxygenase
   4Alpha-Methylzymosterol + Proton + Nicotinamide Adenine Dinucleotide Phosphate - Reduced + Oxygen -> 4'-Hydroxymethyl-5'-Cholesta-8,24-Dien-3'-Ol + Water + Nicotinamide Adenine Dinucleotide Phosphate  (cytoplasm)
   Genes: Faxdc2

31. 3Beta-Hydroxysteroid-4Alpha-Carboxylate 3-Dehydrogenase (Decarboxylating)
   4Alpha-Methylzymosterol-4-Carboxylate + Nicotinamide Adenine Dinucleotide Phosphate -> 3-Keto-4-Methylzymosterol + Carbon Dioxide + Proton + Nicotinamide Adenine Dinucleotide Phosphate - Reduced  (cytoplasm)
   Genes: Nsdhl

32. Methylsterol Monooxygenase
   4'-Formyl-4'-Methyl-5'-Cholesta-8,24-Dien-3'-Ol + Proton + Nicotinamide Adenine Dinucleotide Phosphate - Reduced + Oxygen -> 4Alpha-Methylzymosterol-4-Carboxylate + Water + Nicotinamide Adenine Dinucleotide Phosphate  (cytoplasm)
   Genes: Faxdc2

33. Methylsterol Monooxygenase
   4'-Hydroxymethyl-4'-Methyl-5'-Cholesta-8,24-Dien-3'-Ol + Proton + Nicotinamide Adenine Dinucleotide Phosphate - Reduced + Oxygen -> 4'-Formyl-4'-Methyl-5'-Cholesta-8,24-Dien-3'-Ol + 2 Water + Nicotinamide Adenine Dinucleotide Phosphate  (cytoplasm)
   Genes: Faxdc2

34. Methylsterol Monooxygenase
   14-Demethyllanosterol + Proton + Nicotinamide Adenine Dinucleotide Phosphate - Reduced + Oxygen -> 4'-Hydroxymethyl-4'-Methyl-5'-Cholesta-8,24-Dien-3'-Ol + Water + Nicotinamide Adenine Dinucleotide Phosphate  (cytoplasm)
   Genes: Faxdc2

35. C 14 sterol reductase
   4,4-Dimethyl-5Alpha-Cholesta-8,14,24-Trien-3Beta-Ol + Proton + Nicotinamide Adenine Dinucleotide Phosphate - Reduced -> 14-Demethyllanosterol + Nicotinamide Adenine Dinucleotide Phosphate  (cytoplasm)
   Genes: Tm7sf2

36. Cytochrome P450 lanosterol 14 alpha demethylase  NADP
   2 Proton + Lanosterol + 3 Nicotinamide Adenine Dinucleotide Phosphate - Reduced + 3 Oxygen -> 4,4-Dimethyl-5Alpha-Cholesta-8,14,24-Trien-3Beta-Ol + Formate + 4 Water + 3 Nicotinamide Adenine Dinucleotide Phosphate  (cytoplasm)
   Genes: Cyp4f15

37. RE2407C
   Proton + Lanosterol + Nicotinamide Adenine Dinucleotide Phosphate - Reduced -> 24,25-Dihydrolanosterol + Nicotinamide Adenine Dinucleotide Phosphate  (cytoplasm)

38. Sterol 14Alpha-Demethylase
   24,25-Dihydrolanosterol + Proton + Nicotinamide Adenine Dinucleotide Phosphate - Reduced + Oxygen -> 4,4-Dimethyl-14Alpha-Hydroxymethyl-5Alpha-Cholest-8-En-3Beta-Ol + Water + Nicotinamide Adenine Dinucleotide Phosphate  (cytoplasm)
   Genes: Cyp51

39. Sterol 14Alpha-Demethylase
   4,4-Dimethyl-14Alpha-Hydroxymethyl-5Alpha-Cholest-8-En-3Beta-Ol + Proton + Nicotinamide Adenine Dinucleotide Phosphate - Reduced + Oxygen -> 4,4-Dimethyl-14Alpha-Formyl-5Alpha-Cholest-8-En-3Beta-Ol + 2 Water + Nicotinamide Adenine Dinucleotide Phosphate  (cytoplasm)
   Genes: Cyp51

40. Sterol 14Alpha-Demethylase
   4,4-Dimethyl-14Alpha-Formyl-5Alpha-Cholest-8-En-3Beta-Ol + Nicotinamide Adenine Dinucleotide Phosphate - Reduced + Oxygen -> 4,4-Dimethyl-5Alpha-Cholesta-8,14-Dien-3Beta-Ol + Formate + Water + Nicotinamide Adenine Dinucleotide Phosphate  (cytoplasm)
   Genes: Cyp51

41. Delta14-Sterol Reductase
   4,4-Dimethyl-5Alpha-Cholesta-8,14-Dien-3Beta-Ol + Proton + Nicotinamide Adenine Dinucleotide Phosphate - Reduced -> 4,4-Dimethylcholesta-8(9)-En-3Beta-Ol + Nicotinamide Adenine Dinucleotide Phosphate  (cytoplasm)
   Genes: Lbr

42. Methylsterol Monooxygenase
   4,4-Dimethylcholesta-8(9)-En-3Beta-Ol + Proton + Nicotinamide Adenine Dinucleotide Phosphate - Reduced + Oxygen -> 4'-Hydroxymethyl-4'-Methyl-5'-Cholesta-8-En-3'-Ol + Water + Nicotinamide Adenine Dinucleotide Phosphate  (cytoplasm)
   Genes: Msmo1

43. Methylsterol Monooxygenase
   4'-Hydroxymethyl-4'-Methyl-5'-Cholesta-8-En-3'-Ol + Proton + Nicotinamide Adenine Dinucleotide Phosphate - Reduced + Oxygen -> 4'-Formyl-4'-Methyl-5'-Cholesta-8-En-3'-Ol + 2 Water + Nicotinamide Adenine Dinucleotide Phosphate  (cytoplasm)
   Genes: Msmo1

44. Methylsterol Monooxygenase
   4'-Formyl-4'-Methyl-5'-Cholesta-8-En-3'-Ol + Proton + Nicotinamide Adenine Dinucleotide Phosphate - Reduced + Oxygen -> 4'-Carboxy-4'-Methyl-5'-Cholesta-8-En-3'-Ol + Water + Nicotinamide Adenine Dinucleotide Phosphate  (cytoplasm)
   Genes: Msmo1

45. 3Beta-Hydroxysteroid-4Alpha-Carboxylate 3-Dehydrogenase (Decarboxylating)
   4'-Carboxy-4'-Methyl-5'-Cholesta-8-En-3'-Ol + Nicotinamide Adenine Dinucleotide Phosphate -> 4'-Methyl-5'-Cholesta-8-En-3-One + Carbon Dioxide + Proton + Nicotinamide Adenine Dinucleotide Phosphate - Reduced  (cytoplasm)
   Genes: Nsdhl

46. 3Beta-Hydroxysteroid 3-Dehydrogenase
   4'-Methyl-5'-Cholesta-8-En-3-One + Proton + Nicotinamide Adenine Dinucleotide Phosphate - Reduced -> 4'-Methyl-Cholesta-8-Enol + Nicotinamide Adenine Dinucleotide Phosphate  (cytoplasm)
   Genes: Hsd17b7

47. Methylsterol Monooxygenase
   4'-Methyl-Cholesta-8-Enol + Proton + Nicotinamide Adenine Dinucleotide Phosphate - Reduced + Oxygen -> 4Alpha-Hydroxymethyl-5Alpha-Cholesta-8-En-3Beta-Ol + Water + Nicotinamide Adenine Dinucleotide Phosphate  (cytoplasm)
   Genes: Msmo1

48. Methylsterol Monooxygenase
   4Alpha-Hydroxymethyl-5Alpha-Cholesta-8-En-3Beta-Ol + Proton + Nicotinamide Adenine Dinucleotide Phosphate - Reduced + Oxygen -> 4Alpha-Formyl-5Alpha-Cholesta-8-En-3Beta-Ol + 2 Water + Nicotinamide Adenine Dinucleotide Phosphate  (cytoplasm)
   Genes: Msmo1

49. Methylsterol Monooxygenase
   4Alpha-Formyl-5Alpha-Cholesta-8-En-3Beta-Ol + Proton + Nicotinamide Adenine Dinucleotide Phosphate - Reduced + Oxygen -> 4'-Carboxy-5'-Cholesta-8-En-3'-Ol + Water + Nicotinamide Adenine Dinucleotide Phosphate  (cytoplasm)
   Genes: Msmo1

50. 3Beta-Hydroxysteroid-4Alpha-Carboxylate 3-Dehydrogenase (Decarboxylating)
   4'-Carboxy-5'-Cholesta-8-En-3'-Ol + Nicotinamide Adenine Dinucleotide Phosphate -> 5Alpha-Cholest-8-En-3-One + Carbon Dioxide + Proton + Nicotinamide Adenine Dinucleotide Phosphate - Reduced  (cytoplasm)
   Genes: Nsdhl

51. 3Beta-Hydroxysteroid 3-Dehydrogenase
   5Alpha-Cholest-8-En-3-One + Proton + Nicotinamide Adenine Dinucleotide Phosphate - Reduced -> Nicotinamide Adenine Dinucleotide Phosphate + Cholesta-8(9)-En-3Beta-Ol  (cytoplasm)
   Genes: Hsd17b7

52. 5alpha-cholest-7-en-3beta-ol delta7-delta8-isomerase, EC 5.3.3.5
   Cholesta-8(9)-En-3Beta-Ol -> 5Alpha-Cholest-7-En-3Beta-Ol  (cytoplasm)
   Genes: Ebp

53. 5alpha-cholest-7-en-3beta-ol delta7-delta8-isomerase (reversible), EC 5.3.3.5
   5Alpha-Cholest-7-En-3Beta-Ol -> Cholesta-8(9)-En-3Beta-Ol  (cytoplasm)
   Genes: Ebp

54. HMR 1557
   Proton + 5Alpha-Cholest-7-En-3Beta-Ol + Nicotinamide Adenine Dinucleotide - Reduced + Oxygen -> Cholesta-5,7-Dien-3Beta-Ol + 2 Water + Nicotinamide Adenine Dinucleotide  (cytoplasm)
   Genes: Sc5d

55. Cholesterol:NADP+ Delta7-Oxidoreductase
   Cholesta-5,7-Dien-3Beta-Ol + Proton + Nicotinamide Adenine Dinucleotide Phosphate - Reduced -> Cholesterol + Nicotinamide Adenine Dinucleotide Phosphate  (cytoplasm)
   Genes: Dhcr7

56. Lathosterol, NADPH:oxygen 5-oxidoreductase, EC 1.14.21.6
   Proton + 5Alpha-Cholest-7-En-3Beta-Ol + Nicotinamide Adenine Dinucleotide Phosphate - Reduced + Oxygen -> Cholesta-5,7-Dien-3Beta-Ol + 2 Water + Nicotinamide Adenine Dinucleotide Phosphate  (cytoplasm)
   Genes: Sc5d

57. Methylsterol Monooxygenase
   4Alpha-Formyl-5Alpha-Cholesta-8-En-3Beta-Ol + Proton + Nicotinamide Adenine Dinucleotide Phosphate - Reduced + Oxygen -> 4'-Carboxy-5'-Cholesta-8-En-3'-Ol + Water + Nicotinamide Adenine Dinucleotide Phosphate  (cytoplasm)
   Genes: Faxdc2

58. Methylsterol Monooxygenase
   4Alpha-Hydroxymethyl-5Alpha-Cholesta-8-En-3Beta-Ol + Proton + Nicotinamide Adenine Dinucleotide Phosphate - Reduced + Oxygen -> 4Alpha-Formyl-5Alpha-Cholesta-8-En-3Beta-Ol + 2 Water + Nicotinamide Adenine Dinucleotide Phosphate  (cytoplasm)
   Genes: Faxdc2

59. Methylsterol Monooxygenase
   4'-Methyl-Cholesta-8-Enol + Proton + Nicotinamide Adenine Dinucleotide Phosphate - Reduced + Oxygen -> 4Alpha-Hydroxymethyl-5Alpha-Cholesta-8-En-3Beta-Ol + Water + Nicotinamide Adenine Dinucleotide Phosphate  (cytoplasm)
   Genes: Faxdc2

60. Methylsterol Monooxygenase
   4'-Formyl-4'-Methyl-5'-Cholesta-8-En-3'-Ol + Proton + Nicotinamide Adenine Dinucleotide Phosphate - Reduced + Oxygen -> 4'-Carboxy-4'-Methyl-5'-Cholesta-8-En-3'-Ol + Water + Nicotinamide Adenine Dinucleotide Phosphate  (cytoplasm)
   Genes: Faxdc2

61. Methylsterol Monooxygenase
   4'-Hydroxymethyl-4'-Methyl-5'-Cholesta-8-En-3'-Ol + Proton + Nicotinamide Adenine Dinucleotide Phosphate - Reduced + Oxygen -> 4'-Formyl-4'-Methyl-5'-Cholesta-8-En-3'-Ol + 2 Water + Nicotinamide Adenine Dinucleotide Phosphate  (cytoplasm)
   Genes: Faxdc2

62. Methylsterol Monooxygenase
   4,4-Dimethylcholesta-8(9)-En-3Beta-Ol + Proton + Nicotinamide Adenine Dinucleotide Phosphate - Reduced + Oxygen -> 4'-Hydroxymethyl-4'-Methyl-5'-Cholesta-8-En-3'-Ol + Water + Nicotinamide Adenine Dinucleotide Phosphate  (cytoplasm)
   Genes: Faxdc2

63. Delta14-Sterol Reductase (reversible)
   4,4-Dimethylcholesta-8(9)-En-3Beta-Ol + Nicotinamide Adenine Dinucleotide Phosphate -> 4,4-Dimethylcholesta-8(9),14-Dien-3Beta-Ol + Proton + Nicotinamide Adenine Dinucleotide Phosphate - Reduced  (cytoplasm)
   Genes: Tm7sf2

64. Delta14-Sterol Reductase
   4,4-Dimethylcholesta-8(9),14-Dien-3Beta-Ol + Proton + Nicotinamide Adenine Dinucleotide Phosphate - Reduced -> 4,4-Dimethylcholesta-8(9)-En-3Beta-Ol + Nicotinamide Adenine Dinucleotide Phosphate  (cytoplasm)
   Genes: Tm7sf2

65. RE3180C (reversible)
   3 4,4-Dimethylcholesta-8(9),14-Dien-3Beta-Ol + 4 One Carbon Unit + 2 Water -> 3 24,25-Dihydrolanosterol + Carbon Dioxide  (cytoplasm)

66. RE2407C (reversible)
   24,25-Dihydrolanosterol + Nicotinamide Adenine Dinucleotide Phosphate -> Proton + Lanosterol + Nicotinamide Adenine Dinucleotide Phosphate - Reduced  (cytoplasm)

67. RE3181C
   Carbon Dioxide + 3 Lanosterol -> 3 4,4-Dimethyl-5Alpha-Cholesta-8,14,24-Trien-3Beta-Ol + 4 One Carbon Unit + 2 Water  (cytoplasm)

68. RE3180C
   3 24,25-Dihydrolanosterol + Carbon Dioxide -> 3 4,4-Dimethylcholesta-8(9),14-Dien-3Beta-Ol + 4 One Carbon Unit + 2 Water  (cytoplasm)

69. Delta14-Sterol Reductase
   4,4-Dimethyl-5Alpha-Cholesta-8,14-Dien-3Beta-Ol + Proton + Nicotinamide Adenine Dinucleotide Phosphate - Reduced -> 4,4-Dimethylcholesta-8(9)-En-3Beta-Ol + Nicotinamide Adenine Dinucleotide Phosphate  (cytoplasm)
   Genes: Tm7sf2

70. Hydroxymethylglutaryl CoA synthase, EC 2.3.3.10
   Acetoacetyl Coenzyme A + Acetyl Coenzyme A + Water -> Coenzyme A + Proton + Hydroxymethylglutaryl Coenzyme A  (cytoplasm)
   Genes: Hmgcs1

71. Hydroxymethylglutaryl CoA reductase (reversible), EC 1.1.1.34
   2 Proton + Hydroxymethylglutaryl Coenzyme A + 2 Nicotinamide Adenine Dinucleotide Phosphate - Reduced -> Coenzyme A + (R)-Mevalonate + 2 Nicotinamide Adenine Dinucleotide Phosphate  (cytoplasm)
   Genes: Hmgcr

72. Hydroxymethylglutaryl CoA reductase, EC 1.1.1.34
   Coenzyme A + (R)-Mevalonate + 2 Nicotinamide Adenine Dinucleotide Phosphate -> 2 Proton + Hydroxymethylglutaryl Coenzyme A + 2 Nicotinamide Adenine Dinucleotide Phosphate - Reduced  (cytoplasm)
   Genes: Hmgcr

73. Formation of Mevalonate-Lactone
   Proton + (R)-Mevalonate -> Water + Mevalonate-Lactone  (cytoplasm)

74. Cholesterol monooxygenase, EC 1.14.15.6
   Cholesterol + Proton + Nicotinamide Adenine Dinucleotide Phosphate - Reduced + Oxygen -> 20-Hydroxycholesterol + Water + Nicotinamide Adenine Dinucleotide Phosphate  (mitochondrion)

75. Hydrolysis of 1-Linoleoyl-Cholesterol, Cholesterol-Ester (18:2, Delta 9, 12)
   Water + 1-Linoleoyl-Cholesterol, Cholesterol-Ester (18:2, Delta 9, 12) -> Cholesterol + Proton + Linoleate  (lysosome)
   Genes: Lipa

76. Hydrolysis of 1-Linoleoyl-Cholesterol, Cholesterol-Ester (18:2, Delta 9, 12)
   Water + 1-Linoleoyl-Cholesterol, Cholesterol-Ester (18:2, Delta 9, 12) -> Cholesterol + Proton + Linoleate  (lysosome)
   Genes: Cel

77. Hydrolysis of 1-Gamma-Linolenoyl-Cholesterol, Cholesterol-Ester (18:3, Delta 6, 9, 12)
   Water + 1-Gamma-Linolenoyl-Cholesterol, Cholesterol-Ester (18:3, Delta 6, 9, 12) -> Cholesterol + Proton + Gamma-Linolenate  (lysosome)
   Genes: Lipa

78. Hydrolysis of 1-Gamma-Linolenoyl-Cholesterol, Cholesterol-Ester (18:3, Delta 6, 9, 12)
   Water + 1-Gamma-Linolenoyl-Cholesterol, Cholesterol-Ester (18:3, Delta 6, 9, 12) -> Cholesterol + Proton + Gamma-Linolenate  (lysosome)
   Genes: Cel

79. Hydrolysis of 1-Timnodnoyl-Cholesterol, Cholesterol-Ester (20:5, Delta 5, 8, 11, 14, 17)
   Water + 1-Timnodnoyl-Cholesterol, Cholesterol-Ester (20:5, Delta 5,8,11,14,17) -> Cholesterol + Proton + Timnodonic Acid C20:5, N-3  (lysosome)
   Genes: Lipa

80. Hydrolysis of 1-Timnodnoyl-Cholesterol, Cholesterol-Ester (20:5, Delta 5, 8, 11, 14, 17)
   Water + 1-Timnodnoyl-Cholesterol, Cholesterol-Ester (20:5, Delta 5,8,11,14,17) -> Cholesterol + Proton + Timnodonic Acid C20:5, N-3  (lysosome)
   Genes: Cel

81. Acetyl-CoA:acetyl-CoA C-acetyltransferase, EC 2.3.1.9
   2 Acetyl Coenzyme A -> Acetoacetyl Coenzyme A + Coenzyme A  (peroxisome)
   Genes: Acat3

82. (S)-3-Hydroxy-3-methylglutaryl-CoA acetoacetyl-CoA-lyase (CoA-acetylating) Synthesis and degradation of ketone bodies / Valine, leucine and isoleucine degradation / Butanoate metabolism EC:2.3.3.10 (reversible)
   Acetoacetyl Coenzyme A + Acetyl Coenzyme A + Water -> Coenzyme A + Proton + Hydroxymethylglutaryl Coenzyme A  (peroxisome)
   Genes: Hmgcs1

83. Hydroxymethylglutaryl CoA reductase (ir), EC 1.1.1.34
   2 Proton + Hydroxymethylglutaryl Coenzyme A + 2 Nicotinamide Adenine Dinucleotide Phosphate - Reduced -> Coenzyme A + (R)-Mevalonate + 2 Nicotinamide Adenine Dinucleotide Phosphate  (peroxisome)
   Genes: Hmgcr

84. Mevalonate kinase (atp), EC 2.7.1.36
   Adenosine Triphosphate + (R)-Mevalonate -> (R)-5-Phosphonatomevalonate + Adenosine Diphosphate + Proton  (peroxisome)
   Genes: Mvk

85. Phosphomevalonate kinase, EC 2.7.4.2
   (R)-5-Phosphonatomevalonate + Adenosine Triphosphate -> (R)-5-Diphosphomevalonate + Adenosine Diphosphate  (peroxisome)
   Genes: Pmvk

86. Diphosphomevalonate decarboxylase, EC 4.1.1.33
   (R)-5-Diphosphomevalonate + Adenosine Triphosphate -> Adenosine Diphosphate + Carbon Dioxide + Isopentenyl Diphosphate + Orthophosphate  (peroxisome)
   Genes: Mvd

87. Dimethylallyltranstransferase, EC 2.5.1.1
   Dimethylallyl Diphosphate + Isopentenyl Diphosphate -> Geranyl Diphosphate + Diphosphate  (peroxisome)
   Genes: Fdps

88. Geranyltranstransferase, EC 2.5.1.10
   Geranyl Diphosphate + Isopentenyl Diphosphate -> Farnesyl Diphosphate + Diphosphate  (peroxisome)
   Genes: Fdps

89. Isopentenyl-diphosphate D-isomerase, EC 5.3.3.2
   Isopentenyl Diphosphate -> Dimethylallyl Diphosphate  (peroxisome)
   Genes: Idi1

90. Isopentenyl-diphosphate D-isomerase (reversible), EC 5.3.3.2
   Dimethylallyl Diphosphate -> Isopentenyl Diphosphate  (peroxisome)
   Genes: Idi1

91. Isopentenyl-diphosphate D-isomerase, EC 5.3.3.2
   Isopentenyl Diphosphate -> Dimethylallyl Diphosphate  (peroxisome)
   Genes: Idi2

92. Isopentenyl-diphosphate D-isomerase (reversible), EC 5.3.3.2
   Dimethylallyl Diphosphate -> Isopentenyl Diphosphate  (peroxisome)
   Genes: Idi2

93. Hydroxymethylglutaryl-CoA lyase, EC 4.1.3.4
   Hydroxymethylglutaryl Coenzyme A -> Acetoacetate + Acetyl Coenzyme A  (peroxisome)
   Genes: Hmgcl

94. Acetyl-CoA:acetyl-CoA C-acetyltransferase, EC 2.3.1.9
   2 Acetyl Coenzyme A -> Acetoacetyl Coenzyme A + Coenzyme A  (peroxisome)
   Genes: Acat2

95. (S)-3-Hydroxy-3-methylglutaryl-CoA acetoacetyl-CoA-lyase (CoA-acetylating) Synthesis and degradation of ketone bodies / Valine, leucine and isoleucine degradation / Butanoate metabolism EC:2.3.3.10
   Coenzyme A + Proton + Hydroxymethylglutaryl Coenzyme A -> Acetoacetyl Coenzyme A + Acetyl Coenzyme A + Water  (peroxisome)
   Genes: Hmgcs1

96. C-14 sterol reductase
   4,4-Dimethyl-5Alpha-Cholesta-8,14,24-Trien-3Beta-Ol + Proton + Nicotinamide Adenine Dinucleotide Phosphate - Reduced -> 14-Demethyllanosterol + Nicotinamide Adenine Dinucleotide Phosphate  (endoplasmic_reticulum)
   Genes: Tm7sf2

97. C-4 sterol methyl oxidase (4,4-dimethylzymosterol)
   14-Demethyllanosterol + 3 Proton + 3 Nicotinamide Adenine Dinucleotide Phosphate - Reduced + 3 Oxygen -> 4Alpha-Methylzymosterol-4-Carboxylate + 4 Water + 3 Nicotinamide Adenine Dinucleotide Phosphate  (endoplasmic_reticulum)
   Genes: Msmo1

98. C-3 sterol dehydrogenase (4-methylzymosterol)
   4Alpha-Methylzymosterol-4-Carboxylate + Nicotinamide Adenine Dinucleotide Phosphate -> 3-Keto-4-Methylzymosterol + Carbon Dioxide + Proton + Nicotinamide Adenine Dinucleotide Phosphate - Reduced  (endoplasmic_reticulum)
   Genes: Nsdhl

99. C-4 methyl sterol oxidase
   3-Keto-4-Methylzymosterol + Nicotinamide Adenine Dinucleotide Phosphate + Oxygen -> Carbon Dioxide + Proton + Nicotinamide Adenine Dinucleotide Phosphate - Reduced + Zymosterol Intermediate 2  (endoplasmic_reticulum)
   Genes: Nsdhl

100. C-3 sterol keto reductase (zymosterol)
   Proton + Nicotinamide Adenine Dinucleotide Phosphate - Reduced + Zymosterol Intermediate 2 -> Nicotinamide Adenine Dinucleotide Phosphate + Zymosterol  (endoplasmic_reticulum)
   Genes: Hsd17b4

101. 24-dehydrocholesterol reductase [Precursor]
   Flavin Adenine Dinucleotide Reduced + Zymosterol -> Flavin Adenine Dinucleotide Oxidized + Cholesta-8(9)-En-3Beta-Ol  (endoplasmic_reticulum)
   Genes: Dhcr24

102. 3-beta-hydroxysteroid-delta(8),delta(7)-isomerase, EC 5.3.3.5
   Cholesta-8(9)-En-3Beta-Ol -> 5Alpha-Cholest-7-En-3Beta-Ol  (endoplasmic_reticulum)
   Genes: Ebp

103. Lathosterol oxidase, EC 1.14.21.6
   Proton + 5Alpha-Cholest-7-En-3Beta-Ol + Nicotinamide Adenine Dinucleotide Phosphate - Reduced + Oxygen -> Cholesta-5,7-Dien-3Beta-Ol + 2 Water + Nicotinamide Adenine Dinucleotide Phosphate  (endoplasmic_reticulum)
   Genes: Sc5d

104. 7-dehydrocholesterol reductase, EC 1.3.1.21
   Cholesta-5,7-Dien-3Beta-Ol + Proton + Nicotinamide Adenine Dinucleotide Phosphate - Reduced -> Cholesterol + Nicotinamide Adenine Dinucleotide Phosphate  (endoplasmic_reticulum)
   Genes: Dhcr7

105. Acyl Coenzyme A:Cholesterol O-Acyltransferase
   Cholesterol + Lauroyl Coenzyme A -> Cholest-5-En-3Beta-Yl Dodecanoate + Coenzyme A  (endoplasmic_reticulum)
   Genes: Soat1

106. Steryl-Ester Acylhydrolase
   Cholest-5-En-3Beta-Yl Dodecanoate + Water -> Cholesterol + Dodecanoic Acid + Proton  (endoplasmic_reticulum)
   Genes: Lipa

107. Acyl Coenzyme A:Cholesterol O-Acyltransferase
   Cholesterol + Lauroyl Coenzyme A -> Cholest-5-En-3Beta-Yl Dodecanoate + Coenzyme A  (endoplasmic_reticulum)
   Genes: Soat2

108. Steryl-Ester Acylhydrolase
   Cholest-5-En-3Beta-Yl Dodecanoate + Water -> Cholesterol + Dodecanoic Acid + Proton  (endoplasmic_reticulum)
   Genes: Cel

109. Acyl Coenzyme A:Cholesterol O-Acyltransferase
   Tridecanoyl Coenzyme A + Cholesterol -> Cholesterol-Ester-Tridec + Coenzyme A  (endoplasmic_reticulum)
   Genes: Soat1

110. Steryl-Ester Acylhydrolase
   Cholesterol-Ester-Tridec + Water -> Tridecanoic Acid + Cholesterol + Proton  (endoplasmic_reticulum)
   Genes: Lipa

111. Acyl Coenzyme A:Cholesterol O-Acyltransferase
   Tridecanoyl Coenzyme A + Cholesterol -> Cholesterol-Ester-Tridec + Coenzyme A  (endoplasmic_reticulum)
   Genes: Soat2

112. Steryl-Ester Acylhydrolase
   Cholesterol-Ester-Tridec + Water -> Tridecanoic Acid + Cholesterol + Proton  (endoplasmic_reticulum)
   Genes: Cel

113. Acyl Coenzyme A:Cholesterol O-Acyltransferase
   Cholesterol + Myristoyl Coenzyme A -> Cholest-5-En-3Beta-Yl Tetradecanoate + Coenzyme A  (endoplasmic_reticulum)
   Genes: Soat1

114. Steryl-Ester Acylhydrolase
   Cholest-5-En-3Beta-Yl Tetradecanoate + Water -> Cholesterol + Proton + Tetradecanoic Acid  (endoplasmic_reticulum)
   Genes: Lipa

115. Acyl Coenzyme A:Cholesterol O-Acyltransferase
   Cholesterol + Myristoyl Coenzyme A -> Cholest-5-En-3Beta-Yl Tetradecanoate + Coenzyme A  (endoplasmic_reticulum)
   Genes: Soat2

116. Steryl-Ester Acylhydrolase
   Cholest-5-En-3Beta-Yl Tetradecanoate + Water -> Cholesterol + Proton + Tetradecanoic Acid  (endoplasmic_reticulum)
   Genes: Cel

117. Acyl Coenzyme A:Cholesterol O-Acyltransferase
   9E-Tetradecenoyl Coenzyme A + Cholesterol -> Cholest-5-En-3B-Yl (9Z-Tetradecenoate) + Coenzyme A  (endoplasmic_reticulum)
   Genes: Soat1

118. Steryl-Ester Acylhydrolase
   Cholest-5-En-3B-Yl (9Z-Tetradecenoate) + Water -> Cholesterol + Proton + 9E-Tetradecenoic Acid (N-C14:1)  (endoplasmic_reticulum)
   Genes: Lipa

119. Acyl Coenzyme A:Cholesterol O-Acyltransferase
   9E-Tetradecenoyl Coenzyme A + Cholesterol -> Cholest-5-En-3B-Yl (9Z-Tetradecenoate) + Coenzyme A  (endoplasmic_reticulum)
   Genes: Soat2

120. Steryl-Ester Acylhydrolase
   Cholest-5-En-3B-Yl (9Z-Tetradecenoate) + Water -> Cholesterol + Proton + 9E-Tetradecenoic Acid (N-C14:1)  (endoplasmic_reticulum)
   Genes: Cel

121. Acyl Coenzyme A:Cholesterol O-Acyltransferase
   Cis-Myrist-7-Enoyl Coenzyme A + Cholesterol -> Cholesterol-Ester-7-Tetrade + Coenzyme A  (endoplasmic_reticulum)
   Genes: Soat1

122. Steryl-Ester Acylhydrolase
   Cholesterol-Ester-7-Tetrade + Water -> 7Z-Tetradecenoic Acid + Cholesterol + Proton  (endoplasmic_reticulum)
   Genes: Lipa

123. Acyl Coenzyme A:Cholesterol O-Acyltransferase
   Cis-Myrist-7-Enoyl Coenzyme A + Cholesterol -> Cholesterol-Ester-7-Tetrade + Coenzyme A  (endoplasmic_reticulum)
   Genes: Soat2

124. Steryl-Ester Acylhydrolase
   Cholesterol-Ester-7-Tetrade + Water -> 7Z-Tetradecenoic Acid + Cholesterol + Proton  (endoplasmic_reticulum)
   Genes: Cel

125. Acyl Coenzyme A:Cholesterol O-Acyltransferase
   5Z-Tetradecenoyl Coenzyme A + Cholesterol -> Cholesterol-Ester-5-Tetra + Coenzyme A  (endoplasmic_reticulum)
   Genes: Soat1

126. Steryl-Ester Acylhydrolase
   Cholesterol-Ester-5-Tetra + Water -> 5Z-Tetradecenoic Acid + Cholesterol + Proton  (endoplasmic_reticulum)
   Genes: Lipa

127. Acyl Coenzyme A:Cholesterol O-Acyltransferase
   5Z-Tetradecenoyl Coenzyme A + Cholesterol -> Cholesterol-Ester-5-Tetra + Coenzyme A  (endoplasmic_reticulum)
   Genes: Soat2

128. Steryl-Ester Acylhydrolase
   Cholesterol-Ester-5-Tetra + Water -> 5Z-Tetradecenoic Acid + Cholesterol + Proton  (endoplasmic_reticulum)
   Genes: Cel

129. Acyl Coenzyme A:Cholesterol O-Acyltransferase
   Cholesterol + Pentadecanoyl Coenzyme A -> Cholest-5-En-3B-Yl (Pentadecanoate) + Coenzyme A  (endoplasmic_reticulum)
   Genes: Soat1

130. Steryl-Ester Acylhydrolase
   Cholest-5-En-3B-Yl (Pentadecanoate) + Water -> Cholesterol + Proton + Pentadecanoic Acid  (endoplasmic_reticulum)
   Genes: Lipa

131. Acyl Coenzyme A:Cholesterol O-Acyltransferase
   Cholesterol + Pentadecanoyl Coenzyme A -> Cholest-5-En-3B-Yl (Pentadecanoate) + Coenzyme A  (endoplasmic_reticulum)
   Genes: Soat2

132. Steryl-Ester Acylhydrolase
   Cholest-5-En-3B-Yl (Pentadecanoate) + Water -> Cholesterol + Proton + Pentadecanoic Acid  (endoplasmic_reticulum)
   Genes: Cel

133. Acyl Coenzyme A:Cholesterol O-Acyltransferase
   7Z-Hexadecenoyl Coenzyme A + Cholesterol -> Cholesterol-Ester-7-Hexa + Coenzyme A  (endoplasmic_reticulum)
   Genes: Soat1

134. Steryl-Ester Acylhydrolase
   Cholesterol-Ester-7-Hexa + Water -> 7Z-Hexadecenoic Acid + Cholesterol + Proton  (endoplasmic_reticulum)
   Genes: Lipa

135. Acyl Coenzyme A:Cholesterol O-Acyltransferase
   7Z-Hexadecenoyl Coenzyme A + Cholesterol -> Cholesterol-Ester-7-Hexa + Coenzyme A  (endoplasmic_reticulum)
   Genes: Soat2

136. Steryl-Ester Acylhydrolase
   Cholesterol-Ester-7-Hexa + Water -> 7Z-Hexadecenoic Acid + Cholesterol + Proton  (endoplasmic_reticulum)
   Genes: Cel

137. Acyl Coenzyme A:Cholesterol O-Acyltransferase
   Cholesterol + Heptadecanoyl Coenzyme A -> Cholest-5-En-3B-Yl (Heptadecanoate) + Coenzyme A  (endoplasmic_reticulum)
   Genes: Soat1

138. Steryl-Ester Acylhydrolase
   Cholest-5-En-3B-Yl (Heptadecanoate) + Water -> Cholesterol + Proton + Margaric Acid  (endoplasmic_reticulum)
   Genes: Lipa

139. Acyl Coenzyme A:Cholesterol O-Acyltransferase
   Cholesterol + Heptadecanoyl Coenzyme A -> Cholest-5-En-3B-Yl (Heptadecanoate) + Coenzyme A  (endoplasmic_reticulum)
   Genes: Soat2

140. Steryl-Ester Acylhydrolase
   Cholest-5-En-3B-Yl (Heptadecanoate) + Water -> Cholesterol + Proton + Margaric Acid  (endoplasmic_reticulum)
   Genes: Cel

141. Acyl Coenzyme A:Cholesterol O-Acyltransferase
   10Z-Heptadecenoyl Coenzyme A + Cholesterol -> Cholest-5-En-3B-Yl (9Z-Heptadecenoate) + Coenzyme A  (endoplasmic_reticulum)
   Genes: Soat1

142. Steryl-Ester Acylhydrolase
   Cholest-5-En-3B-Yl (9Z-Heptadecenoate) + Water -> 10Z-Heptadecenoic Acid + Cholesterol + Proton  (endoplasmic_reticulum)
   Genes: Lipa

143. Acyl Coenzyme A:Cholesterol O-Acyltransferase
   10Z-Heptadecenoyl Coenzyme A + Cholesterol -> Cholest-5-En-3B-Yl (9Z-Heptadecenoate) + Coenzyme A  (endoplasmic_reticulum)
   Genes: Soat2

144. Steryl-Ester Acylhydrolase
   Cholest-5-En-3B-Yl (9Z-Heptadecenoate) + Water -> 10Z-Heptadecenoic Acid + Cholesterol + Proton  (endoplasmic_reticulum)
   Genes: Cel

145. Acyl Coenzyme A:Cholesterol O-Acyltransferase
   9Z-Heptadecenoyl Coenzyme A + Cholesterol -> Cholesterol-Ester-9-Heptade + Coenzyme A  (endoplasmic_reticulum)
   Genes: Soat1

146. Steryl-Ester Acylhydrolase
   Cholesterol-Ester-9-Heptade + Water -> 9Z-Heptadecenoic Acid + Cholesterol + Proton  (endoplasmic_reticulum)
   Genes: Lipa

147. Acyl Coenzyme A:Cholesterol O-Acyltransferase
   9Z-Heptadecenoyl Coenzyme A + Cholesterol -> Cholesterol-Ester-9-Heptade + Coenzyme A  (endoplasmic_reticulum)
   Genes: Soat2